One subsystem of Model Exported from COBRA Toolbox (hongzhonglu/yeast_GEM_multi_omics_analysis), a genome-scale metabolic model of Saccharomyces cerevisiae S288C: 6 reactions and 2 genes.

1. bicarbonate formation
   CO2 + H2O ⇌ bicarbonate + H+  (cytoplasm)

2. bicarbonate formation
   CO2 + H2O ⇌ bicarbonate + H+  (cytoplasm)

3. bicarbonate formation
   CO2 + H2O ⇌ bicarbonate + H+  (cytoplasm)
   Genes: NCE103 [YNL036W]

4. bicarbonate formation
   CO2 + H2O ⇌ bicarbonate + H+  (cytoplasm)

5. nitric oxide, NADH2:oxygen oxidoreductase
   NADH + 2 oxygen + 2 nitric oxide → H+ + NAD + 2 nitrate  (cytoplasm)
   Genes: YHB1 [YGR234W]
   Note: added after new annotation (PR #142) | MetaNetX ID curated (PR #220) | KEGG ID curated (PR #220)

6. nitric oxide, NADPH2:oxygen oxidoreductase
   NADPH + 2 oxygen + 2 nitric oxide → H+ + NADP(+) + 2 nitrate  (cytoplasm)
   Genes: YHB1 [YGR234W]
   Note: added after new annotation (PR #142)

Subsystem: Nitrogen metabolism